3-phenylpropanoate and 3-(3-hydroxyphenyl)propanoate degradation to 2-hydroxypentadienoate in an organism or community that the file does not name
Subsystem of output_pathwaytools_HS (PaulineGHG/aucomana), a genome-scale metabolic model of an organism or community that the file does not name. It holds 5 reactions and 8 genes.

reaction | equation | compartment | EC | gene rule | PMID
HCAMULTI-RXN: 3-phenylpropionate dioxygenase | 3-phenylpropanoate + NADH + dioxygen + H+ => 3-(5,6-dihydroxycyclohexa-1,3-dien-1-yl)propanoate + NAD+ | cytosol | - | (CP000802_1_2680) or (CP000802_1_2681) or (CP000802_1_2683) or (CP000802_1_2679) | -
PHENPRODIOLDEHYDROG-RXN: 2,3-dihydroxy-2,3-dihydrophenylpropionate dehydrogenase | 3-(5,6-dihydroxycyclohexa-1,3-dien-1-yl)propanoate + NAD+ => H+ + 3-(2,3-dihydroxyphenyl)propanoate + NADH | cytosol | - | CP000802_1_2682 | -
1.13.11.16-RXN: 2,3-dihydroxyphenylpropionate 1,2-dioxygenase | 3-(2,3-dihydroxyphenyl)propanoate + dioxygen => (2Z,4E)-2-hydroxy-6-oxonona-2,4-diene-1,9-dioate + H+ | cytosol | - | CP000802_1_0412 | -
MHPCHYDROL-RXN: 2-hydroxy-6-ketonona-2,4-dienedioic acid hydrolase | (2Z,4E)-2-hydroxy-6-oxonona-2,4-diene-1,9-dioate + H2O => succinate + H+ + (2Z)-2-hydroxypenta-2,4-dienoate | cytosol | - | CP000802_1_0413 | -
MHPHYDROXY-RXN: 3-(3-hydroxy-phenyl)propionate hydroxylase | H+ + 3-(3-hydroxyphenyl)propanoate + NADH + dioxygen => 3-(2,3-dihydroxyphenyl)propanoate + H2O + NAD+ | cytosol | - | CP000802_1_0411 | -